Pathway: Pentose and glucuronate interconversions - Burkholderia sp. HB1
KEGG pathway buq00040
Organism: Burkholderia sp. HB1 (Prokaryotes > Bacteria > Betaproteobacteria > Burkholderia)
Projected from a reference pathway through KEGG orthologs, so not all of it need apply to this organism.
Class: Metabolism > Carbohydrate metabolism

[Reactions]
UDP-glucose <=> UDP-glucuronate. UDP-glucose + H2O + 2 NAD+ <=> UDP-glucuronate + 2 NADH + 2 H+ (R00286, EC 1.1.1.22). Catalysed by UDPglucose 6-dehydrogenase: AC233_08145, AC233_13475.
D-Glucuronate <=> L-Gulonate. L-Gulonate + NADP+ <=> D-Glucuronate + NADPH + H+ (R01481, EC 1.1.1.2). Catalysed by alcohol dehydrogenase (NADP+): AC233_10265.
Xylitol <=> D-Xylulose. Xylitol + NAD+ <=> D-Xylulose + NADH + H+ (R01896, EC 1.1.1.9). Catalysed by D-xylulose reductase: AC233_27380.
D-Xylulose <=> D-Xylulose 5-phosphate. ATP + D-Xylulose <=> ADP + D-Xylulose 5-phosphate (R01639, EC 2.7.1.17). Catalysed by xylulokinase: AC233_14700, AC233_14765, AC233_27365.
D-Glucose 1-phosphate => UDP-glucose. UTP + D-Glucose 1-phosphate <=> Diphosphate + UDP-glucose (R00289, EC 2.7.7.9). Catalysed by UTP--glucose-1-phosphate uridylyltransferase: AC233_08225, AC233_12545.
D-Fructuronate <=> D-Mannonate. D-Mannonate + NAD+ <=> D-Fructuronate + NADH + H+ (R02454, EC 1.1.1.57). Catalysed by fructuronate reductase: AC233_23705.
D-Mannonate <=> 2-Dehydro-3-deoxy-D-gluconate. D-Mannonate <=> 2-Dehydro-3-deoxy-D-gluconate + H2O (R05606, EC 4.2.1.8). Catalysed by mannonate dehydratase: AC233_23700.
D-Tagaturonate => D-Altronate. D-Altronate + NAD+ <=> D-Tagaturonate + NADH + H+ (R02555, EC 1.1.1.58). Catalysed by tagaturonate reductase: AC233_22980.
D-Altronate => 2-Dehydro-3-deoxy-D-gluconate. D-Altronate <=> 2-Dehydro-3-deoxy-D-gluconate + H2O (R01540, EC 4.2.1.7). Catalysed by altronate dehydratase large subunit: AC233_25830.
D-Xylose => D-Xylonolactone. D-Xylose + NAD+ <=> D-Xylonolactone + NADH + H+ (R01429, EC 1.1.1.175). Catalysed by D-xylose 1-dehydrogenase: AC233_15485.
D-Xylonate <=> 2-Dehydro-3-deoxy-D-xylonate. D-Xylonate <=> 2-Dehydro-3-deoxy-D-xylonate + H2O (R02429, EC 4.2.1.82). Catalysed by xylonate dehydratase: AC233_32915.
2,5-Dioxopentanoate => 2-Oxoglutarate. 2,5-Dioxopentanoate + NADP+ + H2O <=> 2-Oxoglutarate + NADPH + H+ (R00264, EC 1.2.1.26). Catalysed by 2,5-dioxopentanoate dehydrogenase: AC233_30370.
2,5-Dioxopentanoate => 2-Oxoglutarate. 2,5-Dioxopentanoate + NAD+ + H2O <=> 2-Oxoglutarate + NADH + H+ (R11768, EC 1.2.1.-). Catalysed by alpha-ketoglutaric semialdehyde dehydrogenase: AC233_17950.
D-Xylose <=> D-Xylulose (R01432, EC 5.3.1.5). Catalysed by xylose isomerase: AC233_24830.
5-Dehydro-4-deoxy-D-glucuronate <=> (4S)-4,6-Dihydroxy-2,5-dioxohexanoate (R04383, EC 5.3.1.17). Catalysed by 4-deoxy-L-threo-5-hexosulose-uronate ketol-isomerase: AC233_08630.
2-Dehydro-3-deoxy-D-gluconate <=> (4S)-4,6-Dihydroxy-2,5-dioxohexanoate. 2-Dehydro-3-deoxy-D-gluconate + NAD+ <=> (4S)-4,6-Dihydroxy-2,5-dioxohexanoate + NADH + H+ (R01542, EC 1.1.1.127). Catalysed by 2-dehydro-3-deoxy-D-gluconate 5-dehydrogenase: AC233_08635.
D-Ribulose 5-phosphate <=> D-Xylulose 5-phosphate (R01529, EC 5.1.3.1). Catalysed by ribulose-phosphate 3-epimerase: AC233_15940, AC233_22075.
D-Ribulose <=> D-Ribulose 5-phosphate. ATP + D-Ribulose <=> ADP + D-Ribulose 5-phosphate (R01526, EC 2.7.1.16). Catalysed by ribulokinase: AC233_14665.
D-Ribulose 1-phosphate <=> Glycerone phosphate + Glycolaldehyde (R12696, EC 4.1.2.17). Catalysed by L-fuculose-phosphate aldolase: AC233_29960.
L-Ribulose <=> L-Ribulose 5-phosphate. ATP + L-Ribulose <=> ADP + L-Ribulose 5-phosphate (R02439, EC 2.7.1.16). Catalysed by ribulokinase: AC233_14665.
D-Arabitol <=> D-Xylulose. D-Arabitol + NAD+ <=> D-Xylulose + NADH + H+ (R05604, EC 1.1.1.11). Catalysed by D-arabinitol 4-dehydrogenase: AC233_14695.
